Carotenoid biosynthesis in Herbaspirillum hiltneri N3
Subsystem of KBase model GCF_001267925.1, a genome-scale metabolic model of Herbaspirillum hiltneri N3. It holds 3 reactions and 2 genes.
The model file names no subsystems; reactions are grouped by the subsystem or pathway that their identifiers have in BiGG, VMH, KEGG or MetaCyc, so a group may be only a fragment of its pathway.

- 2 Geranylgeranyl diphosphate → PPi + H+ + Prephytoene diphosphate in the cytosol. Geranylgeranyl-diphosphate:geranylgeranyl-diphosphate geranylgeranyltransferase (EC 2.5.1.32, 2.5.1.99), encoded by F506_RS12070 and F506_RS12040. KEGG R02065.
- Prephytoene diphosphate → PPi + H+ + 15-cis-Phytoene in the cytosol. prephytoene diphosphate:geranylgeranyl-diphosphate geranylgeranyltransferase (EC 2.5.1.32), encoded by F506_RS12070 and F506_RS12040. KEGG R04218.
- Prephytoene diphosphate → PPi + H+ + Phytoene in the cytosol. prephytoene diphosphate:geranylgeranyl-diphosphate geranylgeranyltransferase (EC 2.5.1.32), encoded by F506_RS12070 and F506_RS12040. KEGG R07270.

Genes: F506_RS12070, F506_RS12040